Path2Models BMID000000140861: Taurine and hypotaurine metabolism
Organism: Synechocystis sp. PCC 6803 substr. GT-I
7 reactions and 12 genes.
The model assigns no subsystems; reactions are grouped by the KEGG pathway of their KEGG reaction, so a group may be only a fragment of its pathway. Arrows are two-way because the pipeline did not curate directions.

1. L-Alanine:NAD+ oxidoreductase (deaminating), EC 1.4.1.1
   H2O + L-alanine zwitterion + NAD(+) <=> H(+) + NADH(2-) + NH4(+) + pyruvate  (intracellular)
   Genes: SYNGTI_0214 or MetaCyc_GJOT_215_MONOMER
   KEGG R00396

2. L-glutamate:NAD+ oxidoreductase (deaminating), EC 1.4.1.2, 1.4.1.3, 1.4.1.4
   H2O + NAD(+) + L-glutamate <=> H(+) + NADH(2-) + NH4(+) + 2-oxoglutarate  (intracellular)
   Genes: SYNGTI_2792 or SYNGTI_0201 or SYNGTI_2296 or MetaCyc_GJOT_2839_MONOMER
   KEGG R00243

3. acetyl-CoA:phosphate acetyltransferase, EC 2.3.1.8
   CoA + acetyl phosphate(2-) <=> acetyl-CoA(4-) + phosphate  (intracellular)
   Genes: SYNGTI_1131 or MetaCyc_GJOT_1145_MONOMER
   KEGG R00230

4. 3-Sulfo-L-alanine carboxy-lyase (taurine-forming), EC 4.1.1.-, 4.1.1.15, 4.1.1.29
   H(+) + L-cysteate(1-) <=> CO(2) + taurine  (intracellular)
   Genes: SYNGTI_0488
   KEGG R01682

5. 3-Sulfino-L-alanine carboxy-lyase, EC 4.1.1.15, 4.1.1.29
   H(+) + 3-sulfino-L-alanine <=> CO(2) + hypotaurine zwitterion  (intracellular)
   Genes: SYNGTI_0488
   KEGG R02466

6. (5-L-glutamyl)-peptide:taurine 5-glutamyltransferase, EC 2.3.2.2
   taurine + (5-L-Glutamyl)-peptide <=> a peptide + 5-Glutamyl-taurine  (intracellular)
   Genes: SYNGTI_1695
   KEGG R01687

7. ATP:acetate phosphotransferase, EC 2.7.2.1, 2.7.2.15
   acetyl phosphate(2-) + ADP <=> acetate + ATP  (intracellular)
   Genes: SYNGTI_0613 or MetaCyc_GJOT_621_MONOMER
   KEGG R00315